iJN1463_irrev (pnnl/ChatGEM): Alternate Carbon
Organism: Pseudomonas putida KT2440
6 reactions and 4 genes.
The model file names no subsystems; reactions are grouped by the subsystem or pathway that their identifiers have in BiGG, VMH, KEGG or MetaCyc, so a group may be only a fragment of its pathway.

reaction | equation | compartment | EC | gene rule | PMID
ALDD3y_copy2: Aldehyde dehydrogenase (propanal, NADP) | H2O + Nicotinamide adenine dinucleotide phosphate + Propanal => 2 H+ + Nicotinamide adenine dinucleotide phosphate - reduced + Propionate (n-C3:0) | cytosol | - | yqhD | -
REPHACCOAT: Ring 1 2 epoxyphenylacetyl CoA thioesterase | H2O + Ring 1,2-epoxyphenylacetyl-CoA => Coenzyme A + Ring 1 2 epoxyphenylacetate | cytosol | - | paaY | -
ACONIs_REV: Aconitate isomerase (spontaneous) (rev) | Cis-Aconitate => Trans-Aconitate | cytosol | 5.3.3.7 | - | -
ACONMT: Trans-aconitate methyltransferase | Trans-Aconitate + S-Adenosyl-L-methionine => E-3-carboxy-2-pentenedioate 6-methyl ester + S-Adenosyl-L-homocysteine | cytosol | 2.1.1.144 | tam | -
MANE_REV: Manose epimerase (rev) | D-Glucose => D-Mannose | cytosol | - | yihS | -
13PPDH2_1_REV: 1,3-propanediol dehydrogenase (rev) | 1,3-Propanediol + Nicotinamide adenine dinucleotide phosphate => H+ + L-Lactaldehyde + Nicotinamide adenine dinucleotide phosphate - reduced | cytosol | - | yqhD | -